Reactions with no subsystem in an organism or community that the file does not name
Subsystem of KG11 (YunliEricHsieh/IMIC), a genome-scale metabolic model of an organism or community that the file does not name. It holds 6 reactions and 3 genes.

- -> DNA replication in the cytosol. DNA replication, encoded by gene-HRD57_12355.CDS and gene-HRD57_12320.CDS. MetaNetX MNXR137716.
- DNA replication + 0.241799 L-Isoleucine + 0.127801 L-Methionine + 0.0115045 dCTP + Protein biosynthesis + 0.219088 L-Glutamine + 0.0311453 Phosphatidylglycerol dioctadecanoyl + 0.00280616 Heme + 0.00280616 GSH + 0.0250106 core oligosaccharide lipid A + 0.285438 L-Lysine + 0.00280616 NADP + 0.0311453 Stearoylcardiolipin (B. subtilis) + 0.427934 L-Alanine + 0.219088 L-Glutamate + 0.50987 Glycine + 0.00280616 NAD + 0.120677 L-Tyrosine + 0.00280616 ACP + 0.0250106 Peptidoglycan polymer (n subunits) + 0.154519 L-Phenylalanine + 0.0908319 UTP + 0.0205415 dATP + 0.00280616 Tetrahydrofolate + 0.00280616 fe3 + 0.00280616 Co2+ + 0.179456 L-Serine + 0.00280616 Mg + 0.00280616 Cl- + 0.200831 L-Aspartate + 0.00280616 TPP + 0.375389 L-Leucine + 0.00280616 UDP-N-acetylglucosamine + 0.211073 L-Threonine + 0.0205415 TTP + 0.00280616 Putrescine + 0.135407 GTP + 0.0841036 CTP + 0.200831 L-Asparagine + 0.00280616 5-Methyltetrahydrofolate + 0.00280616 BIOT + 0.00280616 2-Demethylmenaquinone 8 + 40.1102 ATP + 0.0250106 Bactoprenyl diphosphate + 0.00280616 FMN + 0.00280616 Spermidine + 0.246697 L-Arginine + 0.0472019 L-Tryptophan + 0.00280616 Pyridoxal phosphate + 0.00280616 S-Adenosyl-L-methionine + 0.00280616 Zn2+ + 0.00280616 Sulfate + 0.00280616 10-Formyltetrahydrofolate + 0.00280616 Calomide + 0.184355 L-Proline + 0.00280616 Mn2+ + 0.00280616 Fe2+ + 0.0115045 dGTP + 0.00280616 Ubiquinone-8 + 0.00280616 Cu2+ + 0.352233 L-Valine + 0.0761465 L-Cysteine + 0.00280616 K+ + 35.5403 H2O + RNA transcription + 0.00280616 Ca2+ + 0.00280616 CoA + 0.00280616 FAD + 0.0311453 phosphatidylethanolamine dioctadecanoyl + 0.00280616 Riboflavin + 0.00280616 Siroheme + 0.0792636 L-Histidine + 0.00280616 Menaquinone 8 -> 40 ADP + 40 H+ + 0.00280616 Dimethylbenzimidazole + 0.0250106 Peptidoglycan polymer (n-1 subunits) + 0.00280616 apo-ACP + Biomass + 0.48461 PPi + 0.00280616 Cobinamide + 39.9972 Phosphate in the cytosol. GramNegativeBiomass auto biomass, no gene assigned.
- -> RNA transcription in the cytosol. RNA transcription, encoded by gene-HRD57_08715.CDS. MetaNetX MNXR137717.
- H2O + 5-Hydroxyisourate -> CO2 + H+ + (R)-Allantoin in the cytosol. rxn04132, no gene assigned. KEGG R06063; MetaNetX MNXR110012.
- H2O + 5-Hydroxyisourate -> CO2 + H+ + Allantoin in the cytosol. rxn04133, no gene assigned. KEGG R06064; MetaNetX MNXR134600, MNXR110013.
- NH3 + Glyoxalate -> H2O + Iminoglycine in the cytosol. RXN-13329, no gene assigned. Rhea 33350, 33348; KEGG R10245; MetaNetX MNXR113603.